A KEGG organism pathway
Organism: Chlamydia muridarum Nigg 2 MCR (Prokaryotes > Bacteria > Chlamydiota > Chlamydia)
Projected from a reference pathway through KEGG orthologs, so not all of it need apply to this organism.

Reaction sequence 1:
1. Glycerone phosphate <=> D-Glyceraldehyde 3-phosphate. D-Glyceraldehyde 3-phosphate <=> Glycerone phosphate (R01015, EC 5.3.1.1). Catalysed by triosephosphate isomerase (TIM): BB17_03235.
2. D-Glyceraldehyde 3-phosphate <=> 3-Phospho-D-glyceroyl phosphate. D-Glyceraldehyde 3-phosphate + Orthophosphate + NAD+ <=> 3-Phospho-D-glyceroyl phosphate + NADH + H+ (R01061, EC 1.2.1.12). Catalysed by glyceraldehyde 3-phosphate dehydrogenase (phosphorylating): BB17_04255.
3. 3-Phospho-D-glyceroyl phosphate <=> 3-Phospho-D-glycerate. ATP + 3-Phospho-D-glycerate <=> ADP + 3-Phospho-D-glyceroyl phosphate (R01512, EC 2.7.2.3). Catalysed by phosphoglycerate kinase: pgk (BB17_00365).
4. 3-Phospho-D-glycerate <=> 2-Phospho-D-glycerate. 2-Phospho-D-glycerate <=> 3-Phospho-D-glycerate (R01518, EC 5.4.2.11). Catalysed by 2,3-bisphosphoglycerate-dependent phosphoglycerate mutase: BB17_00525.
5. 2-Phospho-D-glycerate <=> Phosphoenolpyruvate. 2-Phospho-D-glycerate <=> Phosphoenolpyruvate + H2O (R00658, EC 4.2.1.11). Catalysed by enolase 1/2/3: eno (BB17_04695).
6. Phosphoenolpyruvate => Pyruvate. ATP + Pyruvate <=> ADP + Phosphoenolpyruvate (R00200, EC 2.7.1.40). Catalysed by pyruvate kinase: BB17_03260.

Reaction sequence 2:
1. Pyruvate + Thiamin diphosphate => 2-(alpha-Hydroxyethyl)thiamine diphosphate. Pyruvate + Thiamin diphosphate <=> 2-(alpha-Hydroxyethyl)thiamine diphosphate + CO2 (R00014, EC 1.2.4.1). Catalysed by pyruvate dehydrogenase E1 component subunit alpha: BB17_02780; pyruvate dehydrogenase E1 component subunit beta: BB17_02785.
2. 2-(alpha-Hydroxyethyl)thiamine diphosphate + Enzyme N6-(lipoyl)lysine <=> [Dihydrolipoyllysine-residue acetyltransferase] S-acetyldihydrolipoyllysine + Thiamin diphosphate (R03270, EC 1.2.4.1). Catalysed by pyruvate dehydrogenase E1 component subunit alpha: BB17_02780; pyruvate dehydrogenase E1 component subunit beta: BB17_02785.
3. [Dihydrolipoyllysine-residue acetyltransferase] S-acetyldihydrolipoyllysine <=> Acetyl-CoA + Enzyme N6-(dihydrolipoyl)lysine. Acetyl-CoA + Enzyme N6-(dihydrolipoyl)lysine <=> CoA + [Dihydrolipoyllysine-residue acetyltransferase] S-acetyldihydrolipoyllysine (R02569, EC 2.3.1.12). Catalysed by pyruvate dehydrogenase E2 component (dihydrolipoyllysine-residue acetyltransferase): BB17_02790.
  Alternative to steps 1-3: Pyruvate => Acetyl-CoA. Pyruvate + CoA + NAD+ <=> Acetyl-CoA + CO2 + NADH + H+ (R00209, EC 1.2.1.104). Catalysed by pyruvate dehydrogenase E1 component subunit alpha: BB17_02780; pyruvate dehydrogenase E1 component subunit beta: BB17_02785; dihydrolipoyl dehydrogenase: BB17_04540; pyruvate dehydrogenase E2 component (dihydrolipoyllysine-residue acetyltransferase): BB17_02790.
4. Enzyme N6-(dihydrolipoyl)lysine <=> Enzyme N6-(lipoyl)lysine. Enzyme N6-(dihydrolipoyl)lysine + NAD+ <=> Enzyme N6-(lipoyl)lysine + NADH + H+ (R07618, EC 1.8.1.4). Catalysed by dihydrolipoyl dehydrogenase: BB17_04540.

Reaction sequence 3 (genes listed for only part of it):
1. alpha-D-Glucose => alpha-D-Glucose 6-phosphate. Reaction R01786 or R02189 or R09085. No gene is listed for this step.
2. alpha-D-Glucose 6-phosphate <=> D-Fructose 6-phosphate (R13199, EC 5.3.1.9). Catalysed by glucose-6-phosphate isomerase: BB17_03505.
3. D-Fructose 6-phosphate => D-Fructose 1,6-bisphosphate. ATP + D-Fructose 6-phosphate <=> ADP + D-Fructose 1,6-bisphosphate (R00756, EC 2.7.1.11). Catalysed by 6-phosphofructokinase 1: BB17_02545.
4. D-Fructose 1,6-bisphosphate <=> Glycerone phosphate + D-Glyceraldehyde 3-phosphate (R01068, EC 4.1.2.13). Catalysed by fructose-bisphosphate aldolase, class I: BB17_02615.
5. Glycerone phosphate <=> D-Glyceraldehyde 3-phosphate. Reaction R01015 (BB17_03235), as in step 1 of reaction sequence 1.
6. D-Glyceraldehyde 3-phosphate <=> 3-Phospho-D-glyceroyl phosphate. Reaction R01061 (BB17_04255), as in step 2 of reaction sequence 1.
7. 3-Phospho-D-glyceroyl phosphate <=> 3-Phospho-D-glycerate. Reaction R01512 (pgk), as in step 3 of reaction sequence 1.
8. 3-Phospho-D-glycerate <=> 2-Phospho-D-glycerate. Reaction R01518 (BB17_00525), as in step 4 of reaction sequence 1.
9. 2-Phospho-D-glycerate <=> Phosphoenolpyruvate. Reaction R00658 (eno), as in step 5 of reaction sequence 1.
10. Phosphoenolpyruvate => Pyruvate. Reaction R00200 (BB17_03260), as in step 6 of reaction sequence 1.

Reaction sequence 4 (genes listed for only part of it):
1. Oxaloacetate => Phosphoenolpyruvate. GTP + Oxaloacetate <=> GDP + Phosphoenolpyruvate + CO2 (R00431, EC 4.1.1.32). Catalysed by phosphoenolpyruvate carboxykinase (GTP): BB17_00460. Alternatively: ITP + Oxaloacetate <=> IDP + Phosphoenolpyruvate + CO2 (R00726, EC 4.1.1.32). Catalysed by phosphoenolpyruvate carboxykinase (GTP): BB17_00460.
2. Phosphoenolpyruvate <=> 2-Phospho-D-glycerate. Reaction R00658 (eno), as in step 5 of reaction sequence 1.
3. 2-Phospho-D-glycerate <=> 3-Phospho-D-glycerate. Reaction R01518 (BB17_00525), as in step 4 of reaction sequence 1.
4. 3-Phospho-D-glycerate <=> 3-Phospho-D-glyceroyl phosphate. Reaction R01512 (pgk), as in step 3 of reaction sequence 1.
5. 3-Phospho-D-glyceroyl phosphate <=> D-Glyceraldehyde 3-phosphate. Reaction R01061 (BB17_04255), as in step 2 of reaction sequence 1.
6. D-Glyceraldehyde 3-phosphate <=> Glycerone phosphate. Reaction R01015 (BB17_03235), as in step 1 of reaction sequence 1.
7. Glycerone phosphate + D-Glyceraldehyde 3-phosphate <=> D-Fructose 1,6-bisphosphate. Reaction R01068 (BB17_02615), as in step 4 of reaction sequence 3.
8. D-Fructose 1,6-bisphosphate => D-Fructose 6-phosphate. Reaction R00762. No gene is listed for this step.

Further reactions:
  alpha-D-Glucose 6-phosphate <=> beta-D-Glucose 6-phosphate (R02739, EC 5.3.1.9). Catalysed by glucose-6-phosphate isomerase: BB17_03505.
  alpha-D-Glucose 6-phosphate <=> beta-D-Fructose 6-phosphate (R02740, EC 5.3.1.9). Catalysed by glucose-6-phosphate isomerase: BB17_03505.
  D-Fructose 6-phosphate <=> D-Fructose 1,6-bisphosphate. Diphosphate + D-Fructose 6-phosphate <=> Orthophosphate + D-Fructose 1,6-bisphosphate (R00764, EC 2.7.1.90). Catalysed by diphosphate-dependent phosphofructokinase: BB17_02555.

Name of this pathway: Glycolysis / Gluconeogenesis - Chlamydia muridarum Nigg 2 MCR
KEGG pathway cmn00010
Class: Metabolism > Carbohydrate metabolism

Glycolysis is the process of converting glucose into pyruvate and generating small amounts of ATP (energy) and NADH (reducing power). It is a central pathway that produces important precursor metabolites: six-carbon compounds of glucose-6P and fructose-6P and three-carbon compounds of glycerone-P, glyceraldehyde-3P, glycerate-3P, phosphoenolpyruvate, and pyruvate. Acetyl-CoA, another important precursor metabolite, is produced by oxidative decarboxylation of pyruvate. When the enzyme genes of this pathway are examined in completely sequenced genomes, the reaction steps of three-carbon compounds from glycerone-P to pyruvate form a conserved core module, which is found in almost all organisms and which sometimes contains operon structures in bacterial genomes. Gluconeogenesis is a synthesis pathway of glucose from noncarbohydrate precursors. It is essentially a reversal of glycolysis with minor variations of alternative paths.

Modules complete in this genome:
  Glycolysis, core module involving three-carbon compounds (M00002)
  Pyruvate oxidation, pyruvate => acetyl-CoA (M00307)
